CNA_stoichiometric_model (klamt-lab/straindesign): Membrane Lipid Metabolism
Organism: an organism or community that the file does not name
31 reactions and 12 genes.
The model file names no subsystems; reactions are grouped by the subsystem or pathway that their identifiers have in BiGG, VMH, KEGG or MetaCyc, so a group may be only a fragment of its pathway.

reaction | equation | compartment | EC | gene rule | PMID
Acetyl-CoA C-acetyltransferase | 2 Acetyl-CoA <-> Acetoacetyl-CoA + Coenzyme_A | cytosol | 2.3.1.9 | fadA or fadI or atoB | -
3-hydroxyacyl-CoA dehydrogenase (acetoacetyl-CoA) | Acetoacetyl-CoA + H+ + NADH <-> (S)-3-Hydroxybutanoyl-CoA + NAD+ | cytosol | 1.1.1.35 | fadJ or fadB | -
3-hydroxyacyl-CoA dehydratase (3-hydroxybutanoyl-CoA) | (S)-3-Hydroxybutanoyl-CoA <-> Crotonoyl-CoA + H2O | cytosol | 4.2.1.150, 4.2.1.17, 4.2.1.55 | fadJ or fadB | -
Acyl-CoA dehydrogenase (butanoyl-CoA) | Butanoyl-CoA + FAD <-> Crotonoyl-CoA + FADH2 | cytosol | 1.3.3.6, 1.3.8.1, 1.3.8.7 | fadE | -
Acetyl-CoA C-acyltransferase (butanoyl-CoA) (r) | Acetyl-CoA + Butanoyl-CoA <-> 3-Oxohexanoyl-CoA + Coenzyme_A | cytosol | 2.3.1.16, 2.3.1.9 | fadA or fadI | -
3-hydroxyacyl-CoA dehydrogenase (3-oxohexanoyl-CoA) | 3-Oxohexanoyl-CoA + H+ + NADH <-> (S)-3-Hydroxyhexanoyl-CoA + NAD+ | cytosol | 1.1.1.211, 1.1.1.35 | fadJ or fadB | -
3-hydroxyacyl-CoA dehydratase (3-hydroxyhexanoyl-CoA) | (S)-3-Hydroxyhexanoyl-CoA <-> H2O + Trans-Hex-2-enoyl-CoA | cytosol | 4.2.1.17, 4.2.1.74 | fadJ or fadB | -
Acyl-CoA dehydrogenase (hexanoyl-CoA) | FAD + Hexanoyl-CoA_(n-C6:0CoA) <-> FADH2 + Trans-Hex-2-enoyl-CoA | cytosol | 1.3.99.3 | fadE | -
Acetyl-CoA C-acyltransferase (hexanoyl-CoA) (r) | Acetyl-CoA + Hexanoyl-CoA_(n-C6:0CoA) <-> 3-Oxooctanoyl-CoA + Coenzyme_A | cytosol | 2.3.1.9 | fadA or fadI | -
3-hydroxyacyl-CoA dehydrogenase (3-oxooctanoyl-CoA) | 3-Oxooctanoyl-CoA + H+ + NADH <-> (S)-3-Hydroxyoctanoyl-CoA + NAD+ | cytosol | 1.1.1.211, 1.1.1.35 | fadJ or fadB | -
3-hydroxyacyl-CoA dehydratase (3-hydroxyoctanoyl-CoA) | (S)-3-Hydroxyoctanoyl-CoA <-> H2O + Trans-Oct-2-enoyl-CoA | cytosol | 4.2.1.17, 4.2.1.74 | fadJ or fadB | -
Acyl-CoA dehydrogenase (octanoyl-CoA) | FAD + Octanoyl-CoA_(n-C8:0CoA) <-> FADH2 + Trans-Oct-2-enoyl-CoA | cytosol | 1.3.3.6, 1.3.8.7, 1.3.8.8 | fadE | -
Acetyl-CoA C-acyltransferase (octanoyl-CoA) (r) | Acetyl-CoA + Octanoyl-CoA_(n-C8:0CoA) <-> 3-Oxodecanoyl-CoA + Coenzyme_A | cytosol | 2.3.1.16, 2.3.1.9 | fadA or fadI | -
3-hydroxyacyl-CoA dehydrogenase (3-oxodecanoyl-CoA) | 3-Oxodecanoyl-CoA + H+ + NADH <-> (S)-3-Hydroxydecanoyl-CoA + NAD+ | cytosol | 1.1.1.211, 1.1.1.35 | fadJ or fadB | -
3-hydroxyacyl-CoA dehydratase (3-hydroxydecanoyl-CoA) | (S)-3-Hydroxydecanoyl-CoA <-> Trans-Dec-2-enoyl-CoA + H2O | cytosol | 4.2.1.17, 4.2.1.74 | fadJ or fadB | -
Acyl-CoA dehydrogenase (decanoyl-CoA) | Decanoyl-CoA_(n-C10:0CoA) + FAD <-> Trans-Dec-2-enoyl-CoA + FADH2 | cytosol | 1.3.99.3 | fadE | -
Acetyl-CoA C-acyltransferase (decanoyl-CoA) (r) | Acetyl-CoA + Decanoyl-CoA_(n-C10:0CoA) <-> 3-Oxododecanoyl-CoA + Coenzyme_A | cytosol | 2.3.1.9 | fadA or fadI | -
3-hydroxyacyl-CoA dehydrogenase (3-oxododecanoyl-CoA) | 3-Oxododecanoyl-CoA + H+ + NADH <-> (S)-3-Hydroxydodecanoyl-CoA + NAD+ | cytosol | 1.1.1.211, 1.1.1.35 | fadJ or fadB | -
3-hydroxyacyl-CoA dehydratase (3-hydroxydodecanoyl-CoA) | (S)-3-Hydroxydodecanoyl-CoA <-> Trans-Dodec-2-enoyl-CoA + H2O | cytosol | 4.2.1.17, 4.2.1.74 | fadJ or fadB | -
Acyl-CoA dehydrogenase (dodecanoyl-CoA) | Dodecanoyl-CoA_(n-C12:0CoA) + FAD <-> Trans-Dodec-2-enoyl-CoA + FADH2 | cytosol | 1.3.3.6, 1.3.8.7, 1.3.8.8 | fadE | -
Acetyl-CoA C-acyltransferase (dodecanoyl-CoA) (r) | Acetyl-CoA + Dodecanoyl-CoA_(n-C12:0CoA) <-> 3-Oxotetradecanoyl-CoA + Coenzyme_A | cytosol | 2.3.1.16, 2.3.1.9 | fadA or fadI | -
3-hydroxyacyl-CoA dehydrogenase (3-oxotetradecanoyl-CoA) | 3-Oxotetradecanoyl-CoA + H+ + NADH <-> (S)-3-Hydroxytetradecanoyl-CoA + NAD+ | cytosol | 1.1.1.211, 1.1.1.35 | fadJ or fadB | -
3-hydroxyacyl-CoA dehydratase (3-hydroxytetradecanoyl-CoA) | (S)-3-Hydroxytetradecanoyl-CoA <-> H2O + Trans-Tetradec-2-enoyl-CoA | cytosol | 4.2.1.17, 4.2.1.74 | fadJ or fadB | -
Acyl-CoA dehydrogenase (tetradecanoyl-CoA) | FAD + Tetradecanoyl-CoA_(n-C14:0CoA) <-> FADH2 + Trans-Tetradec-2-enoyl-CoA | cytosol | 1.3.3.6, 1.3.8.7, 1.3.8.8 | fadE | -
Acetyl-CoA C-acyltransferase (tetradecanoyl-CoA) (r) | Acetyl-CoA + Tetradecanoyl-CoA_(n-C14:0CoA) <-> 3-Oxohexadecanoyl-CoA + Coenzyme_A | cytosol | 2.3.1.155, 2.3.1.16, 2.3.1.9 | fadA or fadI | -
3-hydroxyacyl-CoA dehydrogenase (3-oxohexadecanoyl-CoA) | 3-Oxohexadecanoyl-CoA + H+ + NADH <-> (S)-3-Hydroxyhexadecanoyl-CoA + NAD+ | cytosol | 1.1.1.211, 1.1.1.35 | fadJ or fadB | -
3-hydroxyacyl-CoA dehydratase (3-hydroxyhexadecanoyl-CoA) | (S)-3-Hydroxyhexadecanoyl-CoA <-> H2O + Trans-Hexadec-2-enoyl-CoA | cytosol | 4.2.1.17, 4.2.1.74 | fadJ or fadB | -
Acyl-CoA dehydrogenase (hexadecanoyl-CoA) | FAD + Palmitoyl-CoA_(n-C16:0CoA) <-> FADH2 + Trans-Hexadec-2-enoyl-CoA | cytosol | 1.3.3.6, 1.3.8.7, 1.3.8.8 | fadE | -
3-cis-2-trans-enoyl-CoA isomerase | Hexadecenoyl-CoA_(n-C16:1CoA) <-> Trans-Hexadec-2-enoyl-CoA | cytosol | 5.3.3.8 | fadB | -
Malonyl-CoA-ACP transacylase | Acyl carrier protein + Malonyl-CoA <-> Coenzyme_A + Malonyl-[acyl-carrier_protein] | cytosol | 2.3.1.-, 2.3.1.0, 2.3.1.39 | fabD and acpP | -
Acetyl-CoA carboxylase | Acetyl-CoA + ATP + Bicarbonate -> ADP + H+ + Malonyl-CoA + Phosphate | cytosol | 6.4.1.2 | accC and accB and accD and accA | -